Lactobacillus sakei strain RI-404 (Tjmoutinho/Lactobacillus): Sphingolipid metabolism
Organism: Latilactobacillus sakei
3 reactions and 3 genes.
The model file names no subsystems; reactions are grouped by the subsystem or pathway that their identifiers have in BiGG, VMH, KEGG or MetaCyc, so a group may be only a fragment of its pathway.

- H2O + LacCer <-> Galactose + Glucocerebroside in the cytosol. beta-D-Galactosyl-1,4-beta-D-glucosylceramide galactohydrolase (EC 3.2.1.23), encoded by 1599__SBML_DOT(SBML_DOT__peg_._921.
- H2O + LacCer <-> beta D-Galactose + Glucocerebroside in the cytosol. beta-D-Galactosyl-1,4-beta-D-glucosylceramide galactohydrolase (EC 3.2.1.23), encoded by 1599__SBML_DOT(SBML_DOT__peg_._921.
- Neu5Ac + Cerebroside <-> H2O + GM4 in the cytosol. Acylneuraminyl hydrolase (EC 3.2.1.18), encoded by 1599__SBML_DOT(SBML_DOT__peg_._697.

Genes: 1599__SBML_DOT, SBML_DOT__peg_._921, SBML_DOT__peg_._697